AGORA2 Escherichia coli KTE188: Nucleotide salvage pathway
Organism: Escherichia coli KTE188
4 reactions and 6 genes.

1. Adenine Phosphoribosyltransferase (ADPT), EC 2.4.2.7, 2.4.2.8
   Adenine + 5-Phospho-alpha-D-ribose 1-diphosphate -> AMP + Diphosphate  (cytosol)
   Genes: WP_000127356.1 or A13M_RS19870

2. Guanine Phosphoribosyltransferase (GUAPRT), EC 2.4.2.22, 2.4.2.7, 2.4.2.8
   Guanine + 5-Phospho-alpha-D-ribose 1-diphosphate -> GMP + Diphosphate  (cytosol)
   Genes: A13M_RS21880 or A13M_RS20835

3. Hypoxanthine Phosphoribosyltransferase (Hypoxanthine) (HXPRT), EC 2.4.2.8
   Hypoxanthine + 5-Phospho-alpha-D-ribose 1-diphosphate -> IMP + Diphosphate  (cytosol)
   Genes: A13M_RS21880

4. uracil phosphoribosyltransferase (UPPRT), EC 2.4.2.9
   5-Phospho-alpha-D-ribose 1-diphosphate + uracil -> Diphosphate + UMP  (cytosol)
   Genes: unknown gene and (WP_001295473.1 or A13M_RS09535)